Holdemania_filiformis_VPI_J1_31B_1_DSM_12042 (opencobra/cobratoolbox): Bile acid metabolism
Organism: Holdemania filiformis
5 reactions and 2 genes.

reaction | equation | compartment | EC | gene rule | PMID
7-alpha-hydroxysteroid dehydrogenase | Nicotinamide adenine dinucleotide + Cholate ⇌ proton + Nicotinamide adenine dinucleotide - reduced + 3alpha,12alpha-Dihydroxy-7-oxo-5beta-cholanate | cytosol | - | 545696.5.peg.2606 | -
7-alpha hydroxysteroid dehydrogenase, NAD+ dependent, cholate specific | Nicotinamide adenine dinucleotide [cytosol] + Cholate [extracellular space] ⇌ proton [cytosol] + Nicotinamide adenine dinucleotide - reduced [cytosol] + 3alpha,12alpha-Dihydroxy-7-oxo-5beta-cholanate [extracellular space] | several | - | 545696.5.peg.2606 | -
7-alpha hydroxysteroid dehydrogenase, NAD+ dependent, chenodeoxycholate specific | Nicotinamide adenine dinucleotide [cytosol] + chenodeoxycholate [extracellular space] ⇌ proton [cytosol] + Nicotinamide adenine dinucleotide - reduced [cytosol] + 7-Dehydrochenodeoxycholate [extracellular space] | several | - | 545696.5.peg.2606 | -
3-beta hydroxysteroid dehydrogenase, NAD+ dependent, isocholate specific | Nicotinamide adenine dinucleotide [cytosol] + Isocholate [extracellular space] ⇌ proton [cytosol] + Nicotinamide adenine dinucleotide - reduced [cytosol] + 3-Dehydrocholate [extracellular space] | several | - | 545696.5.peg.665 | -
3-beta hydroxysteroid dehydrogenase, NAD+ dependent, isochenodeoxycholate specific | Nicotinamide adenine dinucleotide [cytosol] + Isochenodeoxycholate [extracellular space] ⇌ proton [cytosol] + Nicotinamide adenine dinucleotide - reduced [cytosol] + 3-Dehydrochenodeoxycholate [extracellular space] | several | - | 545696.5.peg.665 | -

Genes: 545696.5.peg.2606, 545696.5.peg.665